# Pantothenate and CoA biosynthesis - Rhodococcus sp. WMMA185
KEGG pathway rhw00770
Organism: Rhodococcus sp. WMMA185 (Prokaryotes > Bacteria > Actinomycetota > Rhodococcus)
Derived from the reference map by orthology, which does not show that the pathway is active here.
Class: Metabolism > Metabolism of cofactors and vitamins

Pantothenate biosynthesis, valine/L-aspartate => pantothenate (module M00119, complete in this genome)
1. L-Valine <=> 3-Methyl-2-oxobutanoic acid. L-Valine + 2-Oxoglutarate <=> 3-Methyl-2-oxobutanoic acid + L-Glutamate (R01214, EC 2.6.1.42). Catalysed by branched-chain amino acid aminotransferase: BFN03_09935.
2. 3-Methyl-2-oxobutanoic acid => 2-Dehydropantoate. 5,10-Methylenetetrahydrofolate + 3-Methyl-2-oxobutanoic acid + H2O <=> Tetrahydrofolate + 2-Dehydropantoate (R01226, EC 2.1.2.11). Catalysed by 3-methyl-2-oxobutanoate hydroxymethyltransferase: BFN03_10045.
3. 2-Dehydropantoate <=> (R)-Pantoate. (R)-Pantoate + NADP+ <=> 2-Dehydropantoate + NADPH + H+ (R02472, EC 1.1.1.169). Catalysed by 2-dehydropantoate 2-reductase: BFN03_08330.
4. New starting compound: L-Aspartate => beta-Alanine. L-Aspartate <=> beta-Alanine + CO2 (R00489, EC 4.1.1.11). Catalysed by aspartate 1-decarboxylase: BFN03_15635.
5. (R)-Pantoate + beta-Alanine => Pantothenate. ATP + (R)-Pantoate + beta-Alanine <=> AMP + Diphosphate + Pantothenate (R02473, EC 6.3.2.1). Catalysed by pantoate--beta-alanine ligase: BFN03_15640.

Coenzyme A biosynthesis, pantothenate => CoA (module M00120, complete in this genome)
1. Pantothenate => D-4'-Phosphopantothenate. ATP + Pantothenate <=> ADP + D-4'-Phosphopantothenate (R03018, EC 2.7.1.33). Catalysed by type I pantothenate kinase: BFN03_02180; type III pantothenate kinase: BFN03_15630.
2. D-4'-Phosphopantothenate => (R)-4'-Phosphopantothenoyl-L-cysteine. CTP + D-4'-Phosphopantothenate + L-Cysteine <=> CMP + Diphosphate + (R)-4'-Phosphopantothenoyl-L-cysteine (R04231, EC 6.3.2.5). Catalysed by phosphopantothenoylcysteine decarboxylase / phosphopantothenate---cysteine ligase: BFN03_07350.
3. (R)-4'-Phosphopantothenoyl-L-cysteine => Pantetheine 4'-phosphate. (R)-4'-Phosphopantothenoyl-L-cysteine <=> Pantetheine 4'-phosphate + CO2 (R03269, EC 4.1.1.36). Catalysed by phosphopantothenoylcysteine decarboxylase / phosphopantothenate---cysteine ligase: BFN03_07350.
4. Pantetheine 4'-phosphate <=> Dephospho-CoA. ATP + Pantetheine 4'-phosphate <=> Diphosphate + Dephospho-CoA (R03035, EC 2.7.7.3). Catalysed by pantetheine-phosphate adenylyltransferase: BFN03_05505.
5. Dephospho-CoA => CoA. ATP + Dephospho-CoA <=> ADP + CoA (R00130, EC 2.7.1.24). Catalysed by dephospho-CoA kinase: BFN03_08965.

Further reactions
* 3-Aminopropanal => beta-Alanine. 3-Aminopropanal + NAD+ + H2O <=> beta-Alanine + NADH + H+ (R00904, EC 1.2.1.3). Catalysed by aldehyde dehydrogenase (NAD+): BFN03_11920, BFN03_00735.
* Pantetheine 4'-phosphate <=> Dephospho-CoA. Dephospho-CoA + H2O <=> Pantetheine 4'-phosphate + AMP (R03036, EC 3.6.1.9). Catalysed by nucleoside triphosphate diphosphatase: BFN03_01935.
* CoA + Apo-[acyl-carrier protein] => Acyl-carrier protein + Adenosine 3',5'-bisphosphate. CoA + Apo-[acyl-carrier protein] <=> Adenosine 3',5'-bisphosphate + Acyl-carrier protein (R01625, EC 2.7.8.7). Catalysed by holo-[acyl-carrier protein] synthase: BFN03_10955.
* Pyruvate => (S)-2-Acetolactate. (S)-2-Acetolactate + CO2 <=> 2 Pyruvate (R00226, EC 2.2.1.6). Catalysed by acetolactate synthase I/II/III large subunit: BFN03_10415, BFN03_15440, BFN03_03325, BFN03_05350; acetolactate synthase I/III small subunit: BFN03_05355.
* (S)-2-Acetolactate => (R)-2,3-Dihydroxy-3-methylbutanoate. (R)-2,3-Dihydroxy-3-methylbutanoate + NADP+ <=> (S)-2-Acetolactate + NADPH + H+ (R04439, EC 1.1.1.86). Catalysed by ketol-acid reductoisomerase: BFN03_05360.
* (R)-2,3-Dihydroxy-3-methylbutanoate => 3-Methyl-2-oxobutanoic acid. (R)-2,3-Dihydroxy-3-methylbutanoate <=> 3-Methyl-2-oxobutanoic acid + H2O (R04441, EC 4.2.1.9). Catalysed by dihydroxy-acid dehydratase: BFN03_00495, BFN03_05340.
* 3-Ureidopropionate => beta-Alanine. 3-Ureidopropionate + H2O <=> beta-Alanine + CO2 + Ammonia (R00905, EC 3.5.1.6). Catalysed by beta-ureidopropionase / N-carbamoyl-L-amino-acid hydrolase: BFN03_15135.
* Pantetheine => Pantetheine 4'-phosphate. ATP + Pantetheine <=> ADP + Pantetheine 4'-phosphate (R02971, EC 2.7.1.33). Catalysed by type I pantothenate kinase: BFN03_02180; type III pantothenate kinase: BFN03_15630.
* N-((R)-Pantothenoyl)-L-cysteine => (R)-4'-Phosphopantothenoyl-L-cysteine. ATP + N-((R)-Pantothenoyl)-L-cysteine <=> ADP + (R)-4'-Phosphopantothenoyl-L-cysteine (R04391, EC 2.7.1.33). Catalysed by type I pantothenate kinase: BFN03_02180; type III pantothenate kinase: BFN03_15630.

Modules complete in this genome
* Valine/isoleucine biosynthesis, pyruvate => valine / 2-oxobutanoate => isoleucine (M00019)
* Pantothenate biosynthesis, valine/L-aspartate => pantothenate (M00119)
* Coenzyme A biosynthesis, pantothenate => CoA (M00120)
